N-Glycan biosynthesis in an organism or community that the file does not name
Subsystem of modelSbo (franciscozorrilla/Chalmers-iGEM2018), a genome-scale metabolic model of an organism or community that the file does not name. It holds 3 reactions and 3 genes.

1. beta-1,4 mannosyltransferase, EC 2.4.1.142
   GDP-alpha-D-mannose + N,N'-diacetylchitobiosyldiphosphodolichol -> beta-D-mannosyldiacetylchitobiosyldiphosphodolichol + GDP  (cytoplasm)
   Genes: KQC45520.1
   Note: Reaction included by getModelFromHomology

2. dolichol kinase, EC 2.7.1.108
   CTP + dolichol -> CDP + dolichyl phosphate + H+  (cytoplasm)
   Genes: KQC41778.1
   Note: Reaction included by getModelFromHomology

3. dolichyl-phosphate D-mannosyltransferase, EC 2.4.1.83
   dolichyl phosphate [cytoplasm] + GDP-alpha-D-mannose [cytoplasm] -> dolichyl D-mannosyl phosphate [endoplasmic reticulum] + GDP [cytoplasm]
   Genes: KQC40774.1
   Note: Reaction included by getModelFromHomology